beta-Alanine metabolism in an organism or community that the file does not name
Subsystem of bin26.mdl (vicru93/Community-scale-metabolic-modelling-in-AD), a genome-scale metabolic model of an organism or community that the file does not name. It holds 3 reactions and 6 genes.
The model file names no subsystems; reactions are grouped by the subsystem or pathway that their identifiers have in BiGG, VMH, KEGG or MetaCyc, so a group may be only a fragment of its pathway.

reaction | equation | compartment | EC | gene rule | PMID
L-aspartate 1-carboxy-lyase (beta-alanine-forming) | L-Aspartate + H+ => CO2 + beta-Alanine | cytosol | 4.1.1.11, 4.1.1.15 | bin26.fa_assembly.RAST.CDS.1096 and bin26.fa_assembly.RAST.CDS.1096_mRNA | -
3-aminopropanal:NAD+ oxidoreductase | NADH + 2 H+ + beta-Alanine <=> H2O + NAD + 3-Aminopropanal | cytosol | 1.2.1.19, 1.2.1.-, 1.2.1.3, 1.2.1.5 | bin26.fa_assembly.RAST.CDS.1572 and bin26.fa_assembly.RAST.CDS.1572_mRNA | -
(R)-Pantoate:beta-alanine ligase (AMP-forming) | ATP + beta-Alanine + Pantoate => PPi + AMP + 2 H+ + PAN | cytosol | 6.3.2.1 | bin26.fa_assembly.RAST.CDS.1097_mRNA and bin26.fa_assembly.RAST.CDS.1097 | -